CP026386 (sDiegoMart/coralme): Transport, Inner Membrane (part 2 of 2)
Organism: an organism or community that the file does not name
166 reactions and 160 genes.
The model file names no subsystems; reactions are grouped by the subsystem or pathway that their identifiers have in BiGG, VMH, KEGG or MetaCyc, so a group may be only a fragment of its pathway.

91. Phosphatidylethanolamine transport via ABC system (n-C14:1, periplasm)
   ATP [cytosol] + H2O [cytosol] + Phosphatidylethanolamine (ditetradec-7-enoyl, n-C14:1) [cytosol] => ADP [cytosol] + Phosphate [cytosol] + H+ [cytosol] + Phosphatidylethanolamine (ditetradec-7-enoyl, n-C14:1) [periplasm]
   Genes: G_PA14_22440 or G_PA14_49970

92. Phosphatidylethanolamine transport via ABC system (n-C16:0, periplasm), EC 3.6.3.-
   ATP [cytosol] + H2O [cytosol] + Phosphatidylethanolamine (dihexadecanoyl, n-C16:0) [cytosol] => ADP [cytosol] + Phosphate [cytosol] + H+ [cytosol] + Phosphatidylethanolamine (dihexadecanoyl, n-C16:0) [periplasm]
   Genes: G_PA14_66080

93. Phosphatidylethanolamine transport via ABC system (n-C16:1, periplasm), EC 3.6.3.-
   ATP [cytosol] + H2O [cytosol] + Phosphatidylethanolamine (dihexadec-9enoyl, n-C16:1) [cytosol] => ADP [cytosol] + Phosphate [cytosol] + H+ [cytosol] + Phosphatidylethanolamine (dihexadec-9enoyl, n-C16:1) [periplasm]
   Genes: G_PA14_66080

94. Phosphatidylethanolamine transport via ABC system (n-C18:0, periplasm), EC 3.6.3.-
   ATP [cytosol] + H2O [cytosol] + Phosphatidylethanolamine (dioctadecanoyl, n-C18:0) [cytosol] => ADP [cytosol] + Phosphate [cytosol] + H+ [cytosol] + Phosphatidylethanolamine (dioctadecanoyl, n-C18:0) [periplasm]
   Genes: G_PA14_66080

95. Phosphatidylethanolamine transport via ABC system (n-C18:1, periplasm), EC 3.6.3.-
   ATP [cytosol] + H2O [cytosol] + Phosphatidylethanolamine (dioctadec-11-enoyl, n-C18:1) [cytosol] => ADP [cytosol] + Phosphate [cytosol] + H+ [cytosol] + Phosphatidylethanolamine (dioctadec-11-enoyl, n-C18:1) [periplasm]
   Genes: G_PA14_66080

96. Phosphatidylglycerol transport via ABC system (n-C12:0, periplasm)
   ATP [cytosol] + H2O [cytosol] + Phosphatidylglycerol (didodecanoyl, n-C12:0) [cytosol] => ADP [cytosol] + Phosphate [cytosol] + H+ [cytosol] + Phosphatidylglycerol (didodecanoyl, n-C12:0) [periplasm]
   Genes: G_PA14_22440 or G_PA14_49970

97. Phosphatidylglycerol transport via ABC system (n-C14:0, periplasm)
   ATP [cytosol] + H2O [cytosol] + Phosphatidylglycerol (ditetradecanoyl, n-C14:0) [cytosol] => ADP [cytosol] + Phosphate [cytosol] + H+ [cytosol] + Phosphatidylglycerol (ditetradecanoyl, n-C14:0) [periplasm]
   Genes: G_PA14_22440 or G_PA14_49970

98. Phosphatidylglycerol transport via ABC system (n-C14:1, periplasm)
   ATP [cytosol] + H2O [cytosol] + Phosphatidylglycerol (ditetradec-7-enoyl, n-C14:1) [cytosol] => ADP [cytosol] + Phosphate [cytosol] + H+ [cytosol] + Phosphatidylglycerol (ditetradec-7-enoyl, n-C14:1) [periplasm]
   Genes: G_PA14_22440 or G_PA14_49970

99. Phosphatidylglycerol transport via ABC system (n-C16:0, periplasm), EC 3.6.3.-
   ATP [cytosol] + H2O [cytosol] + Phosphatidylglycerol (dihexadecanoyl, n-C16:0) [cytosol] => ADP [cytosol] + Phosphate [cytosol] + H+ [cytosol] + Phosphatidylglycerol (dihexadecanoyl, n-C16:0) [periplasm]
   Genes: G_PA14_66080

100. Phosphatidylglycerol transport via ABC system (n-C16:1, periplasm), EC 3.6.3.-
   ATP [cytosol] + H2O [cytosol] + Phosphatidylglycerol (dihexadec-9-enoyl, n-C16:1) [cytosol] => ADP [cytosol] + Phosphate [cytosol] + H+ [cytosol] + Phosphatidylglycerol (dihexadec-9-enoyl, n-C16:1) [periplasm]
   Genes: G_PA14_66080

101. Phosphatidylglycerol transport via ABC system (n-C18:0, periplasm), EC 3.6.3.-
   ATP [cytosol] + H2O [cytosol] + Phosphatidylglycerol (dioctadecanoyl, n-C18:0) [cytosol] => ADP [cytosol] + Phosphate [cytosol] + H+ [cytosol] + Phosphatidylglycerol (dioctadecanoyl, n-C18:0) [periplasm]
   Genes: G_PA14_66080

102. Phosphatidylglycerol transport via ABC system (n-C18:1, periplasm), EC 3.6.3.-
   ATP [cytosol] + H2O [cytosol] + Phosphatidylglycerol (dioctadec-11-enoyl, n-C18:1) [cytosol] => ADP [cytosol] + Phosphate [cytosol] + H+ [cytosol] + Phosphatidylglycerol (dioctadec-11-enoyl, n-C18:1) [periplasm]
   Genes: G_PA14_66080

103. Phosphatidylglycerophosphate transport via ABC system (n-C12:0, periplasm), EC 3.6.3.-
   ATP [cytosol] + H2O [cytosol] + Phosphatidylglycerophosphate (didodecanoyl, n-C12:0) [cytosol] => ADP [cytosol] + Phosphate [cytosol] + H+ [cytosol] + Phosphatidylglycerophosphate (didodecanoyl, n-C12:0) [periplasm]
   Genes: G_PA14_66080

104. Phosphatidylglycerophosphate transport via ABC system (n-C14:0, periplasm), EC 3.6.3.-
   ATP [cytosol] + H2O [cytosol] + Phosphatidylglycerophosphate (ditetradecanoyl, n-C14:0) [cytosol] => ADP [cytosol] + Phosphate [cytosol] + H+ [cytosol] + Phosphatidylglycerophosphate (ditetradecanoyl, n-C14:0) [periplasm]
   Genes: G_PA14_66080

105. Phosphatidylglycerophosphate transport via ABC system (n-C14:1, periplasm), EC 3.6.3.-
   ATP [cytosol] + H2O [cytosol] + Phosphatidylglycerophosphate (ditetradec-7-enoyl, n-C14:1) [cytosol] => ADP [cytosol] + Phosphate [cytosol] + H+ [cytosol] + Phosphatidylglycerophosphate (ditetradec-7-enoyl, n-C14:1) [periplasm]
   Genes: G_PA14_66080

106. Phosphatidylglycerophosphate transport via ABC system (n-C16:0, periplasm), EC 3.6.3.-
   ATP [cytosol] + H2O [cytosol] + Phosphatidylglycerophosphate (dihexadecanoyl, n-C16:0) [cytosol] => ADP [cytosol] + Phosphate [cytosol] + H+ [cytosol] + Phosphatidylglycerophosphate (dihexadecanoyl, n-C16:0) [periplasm]
   Genes: G_PA14_66080

107. Phosphatidylglycerophosphate transport via ABC system (n-C16:1, periplasm), EC 3.6.3.-
   ATP [cytosol] + H2O [cytosol] + Phosphatidylglycerophosphate (dihexadec-9-enoyl, n-C16:1) [cytosol] => ADP [cytosol] + Phosphate [cytosol] + H+ [cytosol] + Phosphatidylglycerophosphate (dihexadec-9-enoyl, n-C16:1) [periplasm]
   Genes: G_PA14_66080

108. Phosphatidylglycerophosphate transport via ABC system (n-C18:0, periplasm), EC 3.6.3.-
   ATP [cytosol] + H2O [cytosol] + Phosphatidylglycerophosphate (dioctadecanoyl, n-C18:0) [cytosol] => ADP [cytosol] + Phosphate [cytosol] + H+ [cytosol] + Phosphatidylglycerophosphate (dioctadecanoyl, n-C18:0) [periplasm]
   Genes: G_PA14_66080

109. Phosphatidylglycerophosphate transport via ABC system (n-C18:1, periplasm), EC 3.6.3.-
   ATP [cytosol] + H2O [cytosol] + Phosphatidylglycerophosphate (dioctadec-11-enoyl, n-C18:1) [cytosol] => ADP [cytosol] + Phosphate [cytosol] + H+ [cytosol] + Phosphatidylglycerophosphate (dioctadec-11-enoyl, n-C18:1) [periplasm]
   Genes: G_PA14_66080

110. Protoheme transport via ABC system (periplasm), EC 3.6.3.41
   ATP [cytosol] + H2O [cytosol] + Protoheme [cytosol] => ADP [cytosol] + Phosphate [cytosol] + H+ [cytosol] + Protoheme [periplasm]
   Genes: G_PA14_45380 and G_PA14_45370 and G_PA14_45350

111. L-phenylalanine reversible transport via proton symport (periplasm)
   H+ [periplasm] + L-Phenylalanine [periplasm] <=> H+ [cytosol] + L-Phenylalanine [cytosol]
   Genes: G_PA14_53050 or G_PA14_53050

112. 3-phenylpropionate transport via proton symport, reversible (periplasm)
   H+ [periplasm] + Phenylpropanoate [periplasm] <=> H+ [cytosol] + Phenylpropanoate [cytosol]
   Genes: G_PA14_42750

113. L-proline transport via ABC system (periplasm), EC 3.6.3.32
   ATP [cytosol] + H2O [cytosol] + L-Proline [periplasm] => ADP [cytosol] + Phosphate [cytosol] + H+ [cytosol] + L-Proline [cytosol]
   Genes: (G_PA14_67270 and G_PA14_67280 and G_PA14_67300) or (G_PA14_13580 and G_PA14_13590) or (G_PA14_70980 and G_PA14_71000 and G_PA14_71020 and G_PA14_71030)

114. L-Prolinylglycine (Pro-Gly) transport via ABC system (periplasm)
   ATP [cytosol] + H2O [cytosol] + L-Prolinylglycine [periplasm] => ADP [cytosol] + Phosphate [cytosol] + H+ [cytosol] + L-Prolinylglycine [cytosol]
   Genes: (G_PA14_58420 or G_PA14_58350) and G_PA14_58440 and G_PA14_58450 and G_PA14_58470 and G_PA14_58490

115. Na+/Proline-L symporter (periplasm)
   Sodium [periplasm] + L-Proline [periplasm] => Sodium [cytosol] + L-Proline [cytosol]
   Genes: G_PA14_46110 or G_PA14_54150

116. Putrescine transport via ABC system (periplasm), EC 3.6.3.31
   ATP [cytosol] + H2O [cytosol] + Putrescine [periplasm] => ADP [cytosol] + Phosphate [cytosol] + H+ [cytosol] + Putrescine [cytosol]
   Genes: (G_PA14_07870 and G_PA14_07860 and G_PA14_07890 and G_PA14_07900 and G_PA14_07870) or (G_PA14_03930 and G_PA14_03940 and G_PA14_03950 and G_PA14_03960) or (G_PA14_03920 and G_PA14_03940 and G_PA14_03950 and G_PA14_03960) or (G_PA14_03940 and G_PA14_03950 and G_PA14_03960) or (G_PA14_03940 and G_PA14_03950 and G_PA14_03960) or (G_PA14_29090 and G_PA14_03940 and G_PA14_03950 and G_PA14_03960) or (G_PA14_21910 and G_PA14_21930 and G_PA14_21920 and G_PA14_21960)

117. Putrescine transport in via proton symport
   H+ [periplasm] + Putrescine [periplasm] => H+ [cytosol] + Putrescine [cytosol]
   Genes: G_PA14_38130 or G_PA14_45240

118. D-ribose transport via ABC system (periplasm), EC 3.6.3.17
   ATP [cytosol] + H2O [cytosol] + D-Ribose [periplasm] => ADP [cytosol] + Phosphate [cytosol] + H+ [cytosol] + D-Ribose [cytosol]
   Genes: G_PA14_39320 and G_PA14_39350 and G_PA14_39330

119. Salmochelin S4 transport via ABC system periplasm
   ATP [cytosol] + H2O [cytosol] + Salmochelin-S4 [cytosol] => ADP [cytosol] + Phosphate [cytosol] + H+ [cytosol] + Salmochelin-S4 [periplasm]

120. L-serine via sodium symport (periplasm)
   Sodium [periplasm] + L-Serine [periplasm] => Sodium [cytosol] + L-Serine [cytosol]
   Genes: G_PA14_38110

121. Sulfite transport via ABC system (periplasm), EC 3.6.3.25
   ATP [cytosol] + H2O [cytosol] + Sulfite [periplasm] => ADP [cytosol] + Phosphate [cytosol] + H+ [cytosol] + Sulfite [cytosol]
   Genes: (G_PA14_03650 and G_PA14_03680 and G_PA14_03670 and G_PA14_45110) or (G_PA14_03650 and G_PA14_03700 and G_PA14_03680 and G_PA14_03670)

122. Succinate transport via proton symport (2 H) (periplasm)
   2 H+ [periplasm] + Succinate [periplasm] => 2 H+ [cytosol] + Succinate [cytosol]
   Genes: G_PA14_01460 or G_PA14_49130

123. Sulfoacetate transport via ABC system (periplasm), EC 3.6.3.-, 3.6.3.36
   ATP [cytosol] + H2O [cytosol] + Sulfoacetate [periplasm] => ADP [cytosol] + Phosphate [cytosol] + H+ [cytosol] + Sulfoacetate [cytosol]
   Genes: G_PA14_19540 and G_PA14_19580 and G_PA14_19570

124. Taurine transport via ABC system (periplasm), EC 3.6.3.36, 3.6.3.-
   ATP [cytosol] + H2O [cytosol] + Taurine [periplasm] => ADP [cytosol] + Phosphate [cytosol] + H+ [cytosol] + Taurine [cytosol]
   Genes: G_PA14_19540 and G_PA14_19580 and G_PA14_19570

125. L-tyrosine reversible transport via proton symport (periplasm)
   H+ [periplasm] + L-Tyrosine [periplasm] <=> H+ [cytosol] + L-Tyrosine [cytosol]
   Genes: G_PA14_38730 or G_PA14_53050 or G_PA14_53050

126. UHBZ1t LPAREN pp RPAREN
   H+ [periplasm] + 4-Hydroxybenzoate [periplasm] <=> H+ [cytosol] + 4-Hydroxybenzoate [cytosol]
   Genes: G_PA14_02900

127. Uridine transport in via proton symport (periplasm)
   H+ [periplasm] + Uridine [periplasm] <=> H+ [cytosol] + Uridine [cytosol]

128. L-valine transport via ABC system (periplasm)
   ATP [cytosol] + H2O [cytosol] + L-Valine [periplasm] => ADP [cytosol] + Phosphate [cytosol] + H+ [cytosol] + L-Valine [cytosol]
   Genes: (G_PA14_50560 and G_PA14_50550 and G_PA14_50540 and G_PA14_50530 and G_PA14_50520) or (G_PA14_64860 and G_PA14_64870 and G_PA14_64890 and G_PA14_64900 and G_PA14_64880)

129. L-valine reversible transport via proton symport (periplasm)
   H+ [periplasm] + L-Valine [periplasm] <=> H+ [cytosol] + L-Valine [cytosol]
   Genes: G_PA14_39050

130. Xanthine transport in via proton symport (periplasm)
   H+ [periplasm] + Xanthine [periplasm] => H+ [cytosol] + Xanthine [cytosol]
   Genes: G_PA14_04610 or G_PA14_61480 or G_PA14_44950 or G_PA14_26050

131. Transport of (r)-3-hydroxybutanoate [extraorganism-cytosol](passive)
   H+ [periplasm] + (R)-3-Hydroxybutanoate [periplasm] => H+ [cytosol] + (R)-3-Hydroxybutanoate [cytosol]
   Genes: G_PA14_38580

132. Ferribactin  ABC system  cytoplasm to periplasm
   ATP [cytosol] + H2O [cytosol] + Ferribactin Pputida KT2440 specific [cytosol] => ADP [cytosol] + Phosphate [cytosol] + H+ [cytosol] + Ferribactin Pputida KT2440 specific [periplasm]
   Genes: G_PA14_33690

133. KDO(2)-lipid IV A transport via ABC system (periplasm), EC 3.6.3.-
   ATP [cytosol] + H2O [cytosol] + Pseudomonas aeruginosa KDO2-lipidA [cytosol] => ADP [cytosol] + Phosphate [cytosol] + H+ [cytosol] + Pseudomonas aeruginosa KDO2-lipidA [periplasm]
   Genes: G_PA14_66080

134. Arsenate reversible transport via symport (periplasm)
   H+ [periplasm] + Arsenate [periplasm] <=> H+ [cytosol] + Arsenate [cytosol]
   Genes: G_PA14_55770 or G_PA14_05870

135. Nitrate transport via ABC system (periplasm), EC 3.6.3.26
   ATP [cytosol] + H2O [cytosol] + Nitrate [periplasm] => ADP [cytosol] + Phosphate [cytosol] + H+ [cytosol] + Nitrate [cytosol]
   Genes: G_PA14_34510 and G_PA14_34500 and G_PA14_34520

136. Butanediol  pasive diffusion
   R R 2 3 Butanediol [periplasm] <=> R R 2 3 Butanediol [cytosol]

137. H2s transport (periplasm)
   Hydrogen sulfide [cytosol] => Hydrogen sulfide [periplasm]

138. L-methionine transport via ABC system (periplasm)
   ATP [cytosol] + H2O [cytosol] + L-Methionine [periplasm] => ADP [cytosol] + Phosphate [cytosol] + H+ [cytosol] + L-Methionine [cytosol]
   Genes: (G_PA14_72630 and G_PA14_72620 and G_PA14_72640) or (G_PA14_34260 and G_PA14_34270 and G_PA14_34280)

139. Phosphate transport in via three Na+ symporter (periplasm)
   Phosphate [cytosol] + 3 Sodium [cytosol] => Phosphate [periplasm] + 3 Sodium [periplasm]
   Genes: G_PA14_72230

140. Uracil transport in via proton symport (periplasm)
   H+ [periplasm] + Uracil [periplasm] => H+ [cytosol] + Uracil [cytosol]
   Genes: G_PA14_61480 or G_PA14_44950 or G_PA14_04610 or G_PA14_26050

141. Shikimate transport in via proton symport (periplasm)
   H+ [periplasm] + Shikimate [periplasm] => H+ [cytosol] + Shikimate [cytosol]

142. Sulfate transport via sodium symport
   Sodium [periplasm] + Sulfate [periplasm] => Sodium [cytosol] + Sulfate [cytosol]
   Genes: G_PA14_31380 or G_PA14_14360

143. Adenosine transport in via proton symport (periplasm)
   H+ [periplasm] + Adenosine [periplasm] => H+ [cytosol] + Adenosine [cytosol]

144. Na+/Propionate symporter (periplasm)
   Sodium [periplasm] + Propionate (n-C3:0) [periplasm] => Sodium [cytosol] + Propionate (n-C3:0) [cytosol]

145. OxalateH antiporter  periplasm
   H+ [periplasm] + Oxalate [cytosol] => H+ [cytosol] + Oxalate [periplasm]

146. Ethanolamine transport in via proton symport
   H+ [periplasm] + Ethanolamine [periplasm] => H+ [cytosol] + Ethanolamine [cytosol]
   Genes: G_PA14_11790

147. Acetoacetate transport via proton symport  (periplasm)
   H+ [periplasm] + Acetoacetate [periplasm] <=> H+ [cytosol] + Acetoacetate [cytosol]
   Genes: G_PA14_38610

148. Beta-alanine transport in via proton symport (periplasm)
   H+ [periplasm] + Beta-Alanine [periplasm] => H+ [cytosol] + Beta-Alanine [cytosol]
   Genes: G_PA14_01580

149. D-fructose transport via PEP:Pyr PTS (periplasm)
   Phosphoenolpyruvate [cytosol] + D-Fructose [periplasm] => Pyruvate [cytosol] + D-Fructose 1-phosphate [cytosol]
   Genes: G_PA14_18250 and G_PA14_18275

150. L-glutamine transport via ABC system (periplasm), EC 3.6.3.21, 3.6.3.-
   ATP [cytosol] + H2O [cytosol] + L-Glutamine [periplasm] => ADP [cytosol] + Phosphate [cytosol] + H+ [cytosol] + L-Glutamine [cytosol]
   Genes: (G_PA14_46910 and G_PA14_46920 and G_PA14_46950 and G_PA14_46930) or (G_PA14_67030 and G_PA14_67040 and G_PA14_67050)

151. Sucrose transport via PEP:Pyr  (periplasm)
   Phosphoenolpyruvate [cytosol] + Sucrose [periplasm] => Pyruvate [cytosol] + Sucrose 6-phosphate [cytosol]

152. Toluene transport via diffusion
   Toluene [periplasm] <=> Toluene [cytosol]

153. Chromate transport via ABC system (periplasm), EC 3.6.3.25
   ATP [cytosol] + H2O [cytosol] + Chromate [periplasm] => ADP [cytosol] + Phosphate [cytosol] + H+ [cytosol] + Chromate [cytosol]
   Genes: (G_PA14_03650 and G_PA14_03700 and G_PA14_03680 and G_PA14_03670) or (G_PA14_03650 and G_PA14_03680 and G_PA14_03670 and G_PA14_45110)

154. Chromate transport out via proton antiport (cytoplasm to periplasm)
   H+ [periplasm] + Chromate [cytosol] => H+ [cytosol] + Chromate [periplasm]
   Genes: G_PA14_55740

155. Glutathione export via ABC system (cytoplasm to periplasm)
   ATP [cytosol] + H2O [cytosol] + Reduced glutathione [cytosol] => ADP [cytosol] + Phosphate [cytosol] + H+ [cytosol] + Reduced glutathione [periplasm]

156. Reduced glutathione via ABC system (periplasm)
   ATP [cytosol] + H2O [cytosol] + Reduced glutathione [periplasm] => ADP [cytosol] + Phosphate [cytosol] + H+ [cytosol] + Reduced glutathione [cytosol]

157. L-lysine transport via ABC system (periplasm), EC 3.6.3.21, 3.6.3.-
   ATP [cytosol] + H2O [cytosol] + L-Lysine [periplasm] => ADP [cytosol] + Phosphate [cytosol] + H+ [cytosol] + L-Lysine [cytosol]
   Genes: (G_PA14_26210 and G_PA14_52770 and G_PA14_52780 and G_PA14_52790) or (G_PA14_68090 and G_PA14_68080 and G_PA14_68070 and G_PA14_68060)

158. L-lysine transport out via proton antiport (cytoplasm to periplasm)
   H+ [periplasm] + L-Lysine [cytosol] => H+ [cytosol] + L-Lysine [periplasm]
   Genes: G_PA14_56770

159. L-lysine transport in via proton symport (periplasm)
   H+ [periplasm] + L-Lysine [periplasm] => H+ [cytosol] + L-Lysine [cytosol]
   Genes: G_PA14_61250

160. Melibiose transport in via symport (periplasm)
   H+ [periplasm] + Melibiose [periplasm] => H+ [cytosol] + Melibiose [cytosol]

161. Melibiose transport in via antiport (periplasm)
   H+ [periplasm] + Melibiose [cytosol] => H+ [cytosol] + Melibiose [periplasm]
   Genes: G_PA14_10750

162. Spermidine transport via ABC system (periplasm), EC 3.6.3.31
   ATP [cytosol] + H2O [cytosol] + Spermidine [periplasm] => ADP [cytosol] + Phosphate [cytosol] + H+ [cytosol] + Spermidine [cytosol]
   Genes: (G_PA14_07870 and G_PA14_07860 and G_PA14_07890 and G_PA14_07900 and G_PA14_07870) or (G_PA14_03930 and G_PA14_03940 and G_PA14_03950 and G_PA14_03960) or (G_PA14_03920 and G_PA14_03940 and G_PA14_03950 and G_PA14_03960) or (G_PA14_03940 and G_PA14_03950 and G_PA14_03960) or (G_PA14_03940 and G_PA14_03950 and G_PA14_03960) or (G_PA14_29090 and G_PA14_03940 and G_PA14_03950 and G_PA14_03960) or (G_PA14_21910 and G_PA14_21930 and G_PA14_21920 and G_PA14_21960)

163. Spermidine transport out via proton antiport (periplasm)
   H+ [periplasm] + Spermidine [cytosol] => H+ [cytosol] + Spermidine [periplasm]
   Genes: G_PA14_44520 and G_PA14_44530

164. L-threonine transport via ABC system (periplasm)
   ATP [cytosol] + H2O [cytosol] + L-Threonine [periplasm] => ADP [cytosol] + Phosphate [cytosol] + H+ [cytosol] + L-Threonine [cytosol]
   Genes: G_PA14_50560 and G_PA14_50550 and G_PA14_50540 and G_PA14_50530 and G_PA14_50520

165. L-threonine efflux transport via proton antiport (periplasm)
   H+ [periplasm] + L-Threonine [cytosol] => H+ [cytosol] + L-Threonine [periplasm]
   Genes: G_PA14_46700

166. L-threonine  via sodium symport (periplasm)
   Sodium [periplasm] + L-Threonine [periplasm] => Sodium [cytosol] + L-Threonine [cytosol]
   Genes: G_PA14_38110